A KEGG organism pathway
Organism: Brevundimonas sp. M20 (Prokaryotes > Bacteria > Alphaproteobacteria > Brevundimonas)
Projected from a reference pathway through KEGG orthologs, so not all of it need apply to this organism.
Only part of this genome's gene assignments is listed here.

Reactions
  alpha-D-Glucose => alpha-D-Glucose 6-phosphate. ATP + alpha-D-Glucose <=> ADP + alpha-D-Glucose 6-phosphate (R01786, EC 2.7.1.2). Catalysed by glucokinase: glk (FKQ52_02680).
  D-Glyceraldehyde 3-phosphate <=> 3-Phospho-D-glyceroyl phosphate. D-Glyceraldehyde 3-phosphate + Orthophosphate + NAD+ <=> 3-Phospho-D-glyceroyl phosphate + NADH + H+ (R01061, EC 1.2.1.12). Catalysed by glyceraldehyde 3-phosphate dehydrogenase (phosphorylating): gap (FKQ52_04070).
  3-Phospho-D-glycerate <=> 2-Phospho-D-glycerate. 2-Phospho-D-glycerate <=> 3-Phospho-D-glycerate (R01518, EC 5.4.2.11). Catalysed by 2,3-bisphosphoglycerate-dependent phosphoglycerate mutase: gpmA (FKQ52_01895).
  Phosphoenolpyruvate => Pyruvate. ATP + Pyruvate <=> ADP + Phosphoenolpyruvate (R00200, EC 2.7.1.40). Catalysed by pyruvate kinase: pyk (FKQ52_04870).
  D-Fructose 1,6-bisphosphate => D-Fructose 6-phosphate. D-Fructose 1,6-bisphosphate + H2O <=> D-Fructose 6-phosphate + Orthophosphate (R00762, EC 3.1.3.11). Catalysed by fructose-1,6-bisphosphatase II / sedoheptulose-1,7-bisphosphatase: glpX (FKQ52_09180).
  Pyruvate + Thiamin diphosphate => 2-(alpha-Hydroxyethyl)thiamine diphosphate. Pyruvate + Thiamin diphosphate <=> 2-(alpha-Hydroxyethyl)thiamine diphosphate + CO2 (R00014, EC 1.2.4.1). Catalysed by pyruvate dehydrogenase E1 component subunit alpha: pdhA (FKQ52_07485).
  2-(alpha-Hydroxyethyl)thiamine diphosphate + Enzyme N6-(lipoyl)lysine <=> [Dihydrolipoyllysine-residue acetyltransferase] S-acetyldihydrolipoyllysine + Thiamin diphosphate (R03270, EC 1.2.4.1). Catalysed by pyruvate dehydrogenase E1 component subunit alpha: pdhA.
  Enzyme N6-(dihydrolipoyl)lysine <=> Enzyme N6-(lipoyl)lysine. Enzyme N6-(dihydrolipoyl)lysine + NAD+ <=> Enzyme N6-(lipoyl)lysine + NADH + H+ (R07618, EC 1.8.1.4). Catalysed by dihydrolipoyl dehydrogenase: lpdA (FKQ52_02425), lpdA (FKQ52_07510), lpdA (FKQ52_15775).
  beta-D-Glucose => beta-D-Glucose 6-phosphate. ATP + beta-D-Glucose <=> ADP + beta-D-Glucose 6-phosphate (R01600, EC 2.7.1.2). Catalysed by glucokinase: glk.
  Acetate => Acetyl-CoA. ATP + Acetate + CoA <=> AMP + Diphosphate + Acetyl-CoA (R00235, EC 6.2.1.1). Catalysed by acetyl-CoA synthetase: acs (FKQ52_03065), acs (FKQ52_05340).
  Ethanol <=> Acetaldehyde. Ethanol + NAD+ <=> Acetaldehyde + NADH + H+ (R00754, EC 1.1.1.1). Catalysed by alcohol dehydrogenase, propanol-preferring: adhP (FKQ52_08165).

The pathway described above: Glycolysis / Gluconeogenesis - Brevundimonas sp. M20
KEGG pathway breu00010
Class: Metabolism > Carbohydrate metabolism

Modules complete in this genome
  Glycolysis, core module involving three-carbon compounds (M00002)
  Gluconeogenesis, oxaloacetate => fructose-6P (M00003)
